Ubiquinone and other terpenoid-quinone biosynthesis in Rhodospirillum rubrum ATCC 11170
Subsystem of KBase model GCF_000013085.1, a genome-scale metabolic model of Rhodospirillum rubrum ATCC 11170. It holds 14 reactions and 15 genes.
The model file names no subsystems; reactions are grouped by the subsystem or pathway that their identifiers have in BiGG, VMH, KEGG or MetaCyc, so a group may be only a fragment of its pathway.

- 2-Oxoglutarate + L-Tyrosine ⇌ L-Glutamate + p-hydroxyphenylpyruvate in the cytosol. L-Tyrosine:2-oxoglutarate aminotransferase (EC 2.6.1.1, 2.6.1.5, 2.6.1.57), encoded by (Rru_A3760 and Rru_A2084 and Rru_A2411 and Rru_A1925 and Rru_A0776 and Rru_A1135) or Rru_A3264.
- S-Adenosyl-L-methionine + 2-Octaprenyl-6-methoxy-1,4-benzoquinone → S-Adenosyl-homocysteine + H+ + 2-Octaprenyl-3-methyl-6-methoxy-1,4-benzoquinone in the cytosol. rxn03397_c0 (EC 2.1.1.201), no gene assigned.
- S-Adenosyl-L-methionine + 2-Octaprenyl-3-methyl-5-hydroxy-6-methoxy-1,4-benzoquinone ⇌ S-Adenosyl-homocysteine + H+ + Ubiquinone-8 in the cytosol. 3-demethylubiquinone-9 3-o-methyltransferase (EC 2.1.1.64), encoded by Rru_A0742.
- S-Adenosyl-L-methionine + 2-Octaprenyl-6-hydroxyphenol ⇌ S-Adenosyl-homocysteine + H+ + 2-Octaprenyl-6-methoxyphenol in the cytosol. S-adenosyl-L-methionine:3-(all-trans-octaprenyl)benzene-1,2-diol 2-O-methyltransferase (EC 2.1.1.222), encoded by Rru_A0742.
- NADPH + O2 + H+ + 2-Octaprenyl-3-methyl-6-methoxy-1,4-benzoquinone → H2O + NADP + 2-Octaprenyl-3-methyl-5-hydroxy-6-methoxy-1,4-benzoquinone in the cytosol. 2-Octaprenyl-3-methyl-6-methoxy-1,4-benzoquinone ,NADPH2:oxygen oxidoreductase (EC 1.14.13.-), encoded by Rru_A3498 and Rru_A3707.
- Chorismate → Isochorismate in the cytosol. Chorismate hydroxymutase (EC 5.4.4.2, 5.4.99.6), no gene assigned.
- SHCHC → H2O + Succinylbenzoate in the cytosol. (1R,6R)-6-hydroxy-2-succinylcyclohexa-2,4-diene-1-carboxylate hydrolyase (2-succinylbenzoate-forming) (EC 4.2.1.113), no gene assigned.
- ATP + CoA + Succinylbenzoate → PPi + AMP + H+ + Succinylbenzoyl-CoA in the cytosol. O-Succinylbenzoate:CoA ligase (AMP-forming) (EC 6.2.1.26), no gene assigned.
- Succinylbenzoyl-CoA → CoA + 1-4-Dihydroxy-2-naphthoate in the cytosol. O-Succinylbenzoyl-CoA 1,4-dihydroxy-2-naphthoate-lyase (EC 4.1.3.36), no gene assigned.
- Chorismate → Pyruvate + 4-Hydroxybenzoate in the cytosol. chorismate pyruvate-lyase (4-hydroxybenzoate-forming) (EC 4.1.3.40), no gene assigned.
- 4-Hydroxybenzoate + Solanesyl diphosphate ⇌ PPi + H+ + Nonaprenyl-4-hydroxybenzoate in the cytosol. solanesyl-diphosphate:4-hydroxybenzoate nonaprenyltransferase (EC 2.5.1.39), encoded by Rru_A0572.
- 4-Hydroxybenzoate + Farnesylfarnesylgeraniol → PPi + H+ + 3-Octaprenyl-4-hydroxybenzoate in the cytosol. all-trans-octaprenyl-diphosphate:4-hydroxybenzoate 3-octaprenyltransferase (EC 2.5.1.-, 2.5.1.39), encoded by Rru_A0572.
- H+ + 3-Octaprenyl-4-hydroxybenzoate → CO2 + 2-Octaprenylphenol in the cytosol. 3-octaprenyl-4-hydroxybenzoate carboxy-lyase (EC 4.1.1.-), encoded by (Rru_A1419 and Rru_A0574) or Rru_A2053.
- NADPH + O2 + H+ + 2-Octaprenylphenol → H2O + NADP + 2-Octaprenyl-6-hydroxyphenol in the cytosol. rxn03394 (EC 1.14.13.-), encoded by Rru_A3797.